A KEGG organism pathway
Organism: Streptomyces sp. CNQ-509 (Prokaryotes > Bacteria > Actinomycetota > Streptomyces)
The steps and any description are KEGG's general ones. This genome's genes are matched to them by orthology.

Reactions
L-Selenocysteine => L-Alanine + Hydrogen selenide. L-Selenocysteine + Reduced acceptor <=> Hydrogen selenide + L-Alanine + Acceptor (R03599, EC 4.4.1.16). Catalysed by cysteine desulfurase / selenocysteine lyase: AA958_05570.
Hydrogen selenide => Selenophosphoric acid. ATP + Hydrogen selenide + H2O <=> AMP + Selenophosphoric acid + Orthophosphate (R03595, EC 2.7.9.3). Catalysed by selenide, water dikinase: AA958_29995.
L-Seryl-tRNA(Sec) + Selenophosphoric acid => L-Selenocysteinyl-tRNA(Sec). L-Seryl-tRNA(Sec) + Selenophosphoric acid <=> L-Selenocysteinyl-tRNA(Sec) + Orthophosphate (R08219, EC 2.9.1.1). Catalysed by L-seryl-tRNA(Ser) seleniumtransferase: AA958_30005, AA958_33230.
Selenate => Adenylyl selenate. ATP + Selenate <=> Diphosphate + Adenylyl selenate (R04929, EC 2.7.7.4). Catalysed by sulfate adenylyltransferase subunit 1: AA958_05975; sulfate adenylyltransferase subunit 2: AA958_05980.
Se-Methyl-L-selenocysteine => Methaneselenol. Se-Methyl-L-selenocysteine + H2O <=> Pyruvate + Ammonia + Methaneselenol (R09366, EC 4.4.1.1). Catalysed by cystathionine gamma-lyase: AA958_15905.
L-Selenocysteine => L-Selenocystathionine. O-Phosphorylhomoserine + L-Selenocysteine <=> L-Selenocystathionine + Orthophosphate (R04944, EC 2.5.1.48). Catalysed by cystathionine gamma-synthase: AA958_03355, AA958_22340.
L-Selenocystathionine => Selenohomocysteine. L-Selenocystathionine + H2O <=> Selenohomocysteine + Ammonia + Pyruvate (R04941, EC 4.4.1.13). Catalysed by cysteine-S-conjugate beta-lyase: AA958_04565.
Selenohomocysteine => L-Selenomethionine. Selenohomocysteine + 5-Methyltetrahydropteroyltri-L-glutamate <=> L-Selenomethionine + Tetrahydropteroyltri-L-glutamate (R09365, EC 2.1.1.13). Catalysed by 5-methyltetrahydrofolate--homocysteine methyltransferase: AA958_04060.
L-Selenomethionine => Methaneselenol. L-Selenomethionine + H2O <=> Methaneselenol + Ammonia + 2-Oxobutanoate (R04770, EC 4.4.1.1, 4.4.1.11). Catalysed by cystathionine gamma-lyase: AA958_15905; methionine-gamma-lyase: AA958_01115.
L-Selenomethionine => Selenomethionyl-tRNA(Met). ATP + L-Selenomethionine + tRNA(Met) <=> AMP + Diphosphate + Selenomethionyl-tRNA(Met) (R04773, EC 6.1.1.10). Catalysed by methionyl-tRNA synthetase: AA958_16705.
L-Selenocysteine => L-Selenocystathionine. O-Succinyl-L-homoserine + L-Selenocysteine <=> L-Selenocystathionine + Succinate (R04946, EC 2.5.1.48). Catalysed by cystathionine gamma-synthase: AA958_03355, AA958_22340.
Selenite => Hydrogen selenide. Hydrogen selenide + 3 NADP+ + 3 H2O <=> Selenite + 3 NADPH + 5 H+ (R03596, EC 1.8.1.9). Catalysed by thioredoxin reductase (NADPH): AA958_16155.
Methylselenic acid => Methaneselenol. 2 NADPH + 2 H+ + Methylselenic acid <=> 2 NADP+ + 2 H2O + Methaneselenol (R09372, EC 1.8.1.9). Catalysed by thioredoxin reductase (NADPH): AA958_16155.

Compounds on the reference map, across all species
Protein; L-Alanine; Hydrogen selenide; Dimethyl selenide; Selenophosphoric acid; L-Selenomethionine; Selenomethionyl-tRNA(Met); Selenite; Adenylyl selenate; L-Selenocysteine; Se-Methyl-L-selenocysteine; Se-Methylselenomethionine; gamma-Glutamyl-Se-methylselenocysteine; Selenate; Selenohomocysteine; L-Selenocystathionine; Methaneselenol; L-Seryl-tRNA(Sec); L-Selenocysteinyl-tRNA(Sec); O-Phosphoseryl-tRNA(Sec); Selenodiglutathione; Glutathioselenol; Trimethylselenonium; 1-Methylseleno-N-acetyl-D-galactosamine; Methylselenic acid; Methylselenopyruvate; Methylselenocysteine Se-oxide

The pathway described above: Selenocompound metabolism - Streptomyces sp. CNQ-509
KEGG pathway strc00450
Class: Metabolism > Metabolism of other amino acids
